One subsystem of bin_64_operams (gzampieri/coco_paper), a genome-scale metabolic model of an organism or community that the file does not name: 26 reactions and 11 genes.
The model file names no subsystems; reactions are grouped by the subsystem or pathway that their identifiers have in BiGG, VMH, KEGG or MetaCyc, so a group may be only a fragment of its pathway.

1. Murein D,D-endopeptidase (murein4px4px4p) (periplasm)
   H2O + Three disacharide linked murein units (tetrapeptide crosslinked tetrapeptide (A2pm->D-ala) & tetrapeptide corsslinked tetrapeptide (A2pm->D-ala)) (middle of chain) → Three disacharide linked murein units (tetrapeptide crosslinked tetrapeptide (A2pm->D-ala), one uncrosslinked tetrapaptide) (middle of chain)  (periplasm)

2. Murein lytic transglycosylase (murein4px4p4p) (periplasm)
   Three disacharide linked murein units (tetrapeptide crosslinked tetrapeptide (A2pm->D-ala), one uncrosslinked tetrapaptide) (middle of chain) → N-Acetyl-D-glucosamine(anhydrous)N-Acetylmuramyl-tetrapeptide + Two disacharide linked murein units, tetrapeptide corsslinked tetrapeptide (A2pm->D-ala) (middle of chain)  (periplasm)
   Genes: bin_64_operams__1_123 or bin_64_operams__55_5 or bin_64_operams__8_10

3. N-Acetyl-D-glucosamine(anhydrous)N-Acetylmuramyl-tetrapeptide amidase (periplasm)
   N-Acetyl-D-glucosamine(anhydrous)N-Acetylmuramyl-tetrapeptide + H2O → L-alanine-D-glutamate-meso-2,6-diaminoheptanedioate-D-alanine + N-Acetyl-D-glucosamine(anhydrous)N-Acetylmuramic acid  (periplasm)
   Genes: bin_64_operams__48_12

4. Tetrapeptide (LalaDgluMdapDala) transport via ABC system (periplasm)
   ATP [cytosol] + H2O [cytosol] + L-alanine-D-glutamate-meso-2,6-diaminoheptanedioate-D-alanine [periplasm] → L-alanine-D-glutamate-meso-2,6-diaminoheptanedioate-D-alanine [cytosol] + ADP [cytosol] + H+ [cytosol] + Phosphate [cytosol]
   Genes: (bin_64_operams__1_71 and bin_64_operams__20_5) or (bin_64_operams__20_4 and bin_64_operams__20_5)

5. Tetrapeptide L,D-carboxypeptidase
   L-alanine-D-glutamate-meso-2,6-diaminoheptanedioate-D-alanine + H2O → L-alanine-D-glutamate-meso-2,6-diaminoheptanedioate + D-Alanine  (cytosol)
   Genes: bin_64_operams__71_6

6. UDP-N-acetylmuramate:L-alanyl-gamma-D-glutamyl-meso-diaminopimelate ligase
   L-alanine-D-glutamate-meso-2,6-diaminoheptanedioate + ATP + UDP-N-acetylmuramate → ADP + H+ + Phosphate + UDP-N-acetylmuramoyl-L-alanyl-D-gamma-glutamyl-meso-2,6-diaminopimelate  (cytosol)

7. GlcNAc-anhMurNAc transport in via proton symport (periplasm)
   N-Acetyl-D-glucosamine(anhydrous)N-Acetylmuramic acid [periplasm] + H+ [periplasm] → N-Acetyl-D-glucosamine(anhydrous)N-Acetylmuramic acid [cytosol] + H+ [cytosol]

8. N-Acetyl-D-glucosamine(anhydrous)N-Acetylmuramyl beta -1,4-N-acetylglucosaminidase
   N-Acetyl-D-glucosamine(anhydrous)N-Acetylmuramic acid + H2O → N-Acetyl-D-glucosamine + 1,6-anhydrous-N-Acetylmuramate  (cytosol)

9. N-acetylglucosamine kinase, EC 2.7.1.59
   N-Acetyl-D-glucosamine + ATP → N-Acetyl-D-glucosamine 6-phosphate + ADP + H+  (cytosol)

10. 1,6-anhydrous-N-Acetylmuramate kinase
   1,6-anhydrous-N-Acetylmuramate + ATP + H2O → N-acetylmuramate 6-phosphate + ADP + H+  (cytosol)

11. GlcNAc-anhMurNAc tetrapeptide transport in via proton symport (periplasm)
   N-Acetyl-D-glucosamine(anhydrous)N-Acetylmuramyl-tetrapeptide [periplasm] + H+ [periplasm] → N-Acetyl-D-glucosamine(anhydrous)N-Acetylmuramyl-tetrapeptide [cytosol] + H+ [cytosol]

12. N-Acetyl-D-glucosamine(anhydrous)N-Acetylmuramyl-tetrapeptide amidase
   N-Acetyl-D-glucosamine(anhydrous)N-Acetylmuramyl-tetrapeptide + H2O → L-alanine-D-glutamate-meso-2,6-diaminoheptanedioate-D-alanine + N-Acetyl-D-glucosamine(anhydrous)N-Acetylmuramic acid  (cytosol)
   Genes: bin_64_operams__48_12

13. N-Acetyl-D-glucosamine(anhydrous)N-Acetylmuramyl-tetrapeptide L,D-carboxypeptidase
   N-Acetyl-D-glucosamine(anhydrous)N-Acetylmuramyl-tetrapeptide + H2O → D-Alanine + N-Acetyl-D-glucosamine(anhydrous)N-Acetylmuramyl-tripeptide  (cytosol)
   Genes: bin_64_operams__71_6

14. N-Acetyl-D-glucosamine(anhydrous)N-Acetylmuramyl-tripeptide amidase
   N-Acetyl-D-glucosamine(anhydrous)N-Acetylmuramyl-tripeptide + H2O → L-alanine-D-glutamate-meso-2,6-diaminoheptanedioate + N-Acetyl-D-glucosamine(anhydrous)N-Acetylmuramic acid  (cytosol)
   Genes: bin_64_operams__48_12

15. N-Acetyl-D-glucosamine(anhydrous)N-Acetylmuramyl-tetrapeptide beta -1,4-N-acetylglucosaminidase
   N-Acetyl-D-glucosamine(anhydrous)N-Acetylmuramyl-tetrapeptide + H2O → N-Acetyl-D-glucosamine + 1,6-anhydrous-N-Acetylmuramyl-tetrapeptide  (cytosol)

16. Anhydrous-N-Acetylmuramyl-tetrapeptide amidase
   1,6-anhydrous-N-Acetylmuramyl-tetrapeptide + H2O → L-alanine-D-glutamate-meso-2,6-diaminoheptanedioate-D-alanine + 1,6-anhydrous-N-Acetylmuramate  (cytosol)
   Genes: bin_64_operams__48_12

17. Anhydrous-N-Acetylmuramyl-tetrapeptide L,D-carboxypeptidase
   1,6-anhydrous-N-Acetylmuramyl-tetrapeptide + H2O → D-Alanine + 1,6-anhydrous-N-Acetylmuramyl-tripeptide  (cytosol)
   Genes: bin_64_operams__71_6

18. Anhydrous-N-Acetylmuramyl-tripeptide amidase
   1,6-anhydrous-N-Acetylmuramyl-tripeptide + H2O → L-alanine-D-glutamate-meso-2,6-diaminoheptanedioate + 1,6-anhydrous-N-Acetylmuramate  (cytosol)
   Genes: bin_64_operams__48_12

19. Murein D,D-endopeptidase (murein4px4p) (periplasm)
   H2O + Two disacharide linked murein units, tetrapeptide corsslinked tetrapeptide (A2pm->D-ala) (middle of chain) → Two linked disacharide tetrapeptide murein units (uncrosslinked, middle of chain)  (periplasm)

20. Murein lytic transglycosylase (murein4p4p) (periplasm)
   Two linked disacharide tetrapeptide murein units (uncrosslinked, middle of chain) → 2 N-Acetyl-D-glucosamine(anhydrous)N-Acetylmuramyl-tetrapeptide  (periplasm)
   Genes: bin_64_operams__1_123 or bin_64_operams__55_5 or bin_64_operams__8_10

21. Murein L,D-endopeptidase (murein3px3p) (periplasm)
   H2O + Two disacharide linked murein units, tripeptide crosslinked tripeptide (A2pm->A2pm) (middle of chain) → Two linked disacharide tripeptide murein units (uncrosslinked, middle of chain)  (periplasm)
   Genes: bin_64_operams__22_24 or bin_64_operams__24_23 or bin_64_operams__41_17

22. Murein lytic transglycosylase (murein3p3p) (periplasm)
   Two linked disacharide tripeptide murein units (uncrosslinked, middle of chain) → 2 N-Acetyl-D-glucosamine(anhydrous)N-Acetylmuramyl-tripeptide  (periplasm)
   Genes: bin_64_operams__1_123 or bin_64_operams__55_5 or bin_64_operams__8_10

23. N-Acetyl-D-glucosamine(anhydrous)N-Acetylmuramyl-tripeptide amidase (periplasm)
   N-Acetyl-D-glucosamine(anhydrous)N-Acetylmuramyl-tripeptide + H2O → L-alanine-D-glutamate-meso-2,6-diaminoheptanedioate + N-Acetyl-D-glucosamine(anhydrous)N-Acetylmuramic acid  (periplasm)
   Genes: bin_64_operams__48_12

24. Tripeptide (LalaDgluMdap) transport via ABC system (periplasm)
   ATP [cytosol] + H2O [cytosol] + L-alanine-D-glutamate-meso-2,6-diaminoheptanedioate [periplasm] → L-alanine-D-glutamate-meso-2,6-diaminoheptanedioate [cytosol] + ADP [cytosol] + H+ [cytosol] + Phosphate [cytosol]
   Genes: (bin_64_operams__1_71 and bin_64_operams__20_5) or (bin_64_operams__20_4 and bin_64_operams__20_5)

25. Murein L,D-endopeptidase (murein5px3p) (periplasm)
   H2O + Two disacharide linked murein units, pentapeptide corsslinked tripeptide (A2pm->A2pm) (middle of chain) → Two linked disacharide pentapeptide and tripeptide murein units (uncrosslinked, middle of chain)  (periplasm)
   Genes: bin_64_operams__22_24 or bin_64_operams__24_23 or bin_64_operams__41_17

26. Murein lytic transglycosylase (murein4p3p) (periplasm)
   Two linked disacharide tetrapeptide and tripeptide murein units (uncrosslinked, middle of chain) → N-Acetyl-D-glucosamine(anhydrous)N-Acetylmuramyl-tripeptide + N-Acetyl-D-glucosamine(anhydrous)N-Acetylmuramyl-tetrapeptide  (periplasm)
   Genes: bin_64_operams__1_123 or bin_64_operams__55_5 or bin_64_operams__8_10

Subsystem: Murein Recycling